Path2Models BMID000000141682: Ether lipid metabolism
Organism: Leptospira biflexa serovar Patoc (strain Patoc 1 / Ames)
1 reaction and 1 gene.
The model assigns no subsystems; reactions are grouped by the KEGG pathway of their KEGG reaction, so a group may be only a fragment of its pathway. Arrows are two-way because the pipeline did not curate directions.

- 1-acylglycerone 3-phosphate + fatty alcohol <=> Long-chain acid anion + O-alkylglycerone phosphate in the intracellular. 1-Acyl-glycerone-3-phosphate:long-chain-alcohol O-3-phospho-2-oxopropanyltransferase (EC 2.5.1.26), encoded by LBF_4037. KEGG R04311.